Alanine and Aspartate Metabolism in an organism or community that the file does not name
Subsystem of JB_bin_5_pep (JianfengLiu1/Biohydrogen_GEMs_iMeta), a genome-scale metabolic model of an organism or community that the file does not name. It holds 6 reactions and 7 genes.
The model file names no subsystems; reactions are grouped by the subsystem or pathway that their identifiers have in BiGG, VMH, KEGG or MetaCyc, so a group may be only a fragment of its pathway.

1. Alanine racemase, EC 5.1.1.1
   L-Alanine ⇌ D-Alanine  (cytosol)
   Genes: JB_bin_5_GM000270 or JB_bin_5_GM000314

2. L-alanine transaminase, EC 2.6.1.2
   2-Oxoglutarate + L-Alanine ⇌ L-Glutamate + Pyruvate  (cytosol)
   Genes: JB_bin_5_GM000970

3. Aspartate transaminase, EC 2.6.1.1
   2-Oxoglutarate + L-Aspartate ⇌ L-Glutamate + Oxaloacetate  (cytosol)
   Genes: JB_bin_5_GM000412 or JB_bin_5_GM000970

4. Asparagine synthase (glutamine-hydrolysing), EC 6.3.5.4
   L-Aspartate + ATP + L-Glutamine + H2O → AMP + L-Asparagine + L-Glutamate + H+ + Diphosphate  (cytosol)
   Genes: JB_bin_5_GM000803

5. Asparagine synthetase, EC 6.3.1.1, 6.3.5.4
   L-Aspartate + ATP + Ammonium → AMP + L-Asparagine + H+ + Diphosphate  (cytosol)
   Genes: JB_bin_5_GM000233 or JB_bin_5_GM000803

6. L-aspartate oxidase, EC 1.4.3.16, 1.4.3.2
   L-Aspartate + H2O + O2 → Hydrogen peroxide + Ammonium + Oxaloacetate  (cytosol)
   Genes: JB_bin_5_GM000188

Genes: JB_bin_5_GM000270, JB_bin_5_GM000314, JB_bin_5_GM000970, JB_bin_5_GM000803, JB_bin_5_GM000233, JB_bin_5_GM000188, JB_bin_5_GM000412